One subsystem of AGORA2 Escherichia coli P0305260 9, a genome-scale metabolic model of Escherichia coli P0305260 9, version 2.01: 4 reactions and 4 genes.

1. Carnityl-CoA dehydratse, EC 4.2.1.149
   L-Carnitinyl-CoA <-> crotonobetainyl-CoA + H2O  (cytosol)
   Genes: ECP03052609_RS00125
   MetaNetX MNXR20191

2. 2,3-dihydroxybenzoate adenylate synthase, EC 2.7.7.58
   2,3-Dihydroxybenzoate + ATP + H+ -> (2,3-Dihydroxybenzoyl)adenylate + Diphosphate  (cytosol)
   Genes: ECP03052609_RS03105
   MetaNetX MNXR1543

3. NADPH protein-disulfide oxidoreductase
   NADP+ + Protein dithiol <-> H+ + NADPH + Protein disulfide  (cytosol)
   Genes: ECP03052609_RS22365
   MetaNetX MNXR7442

4. Peptide-methionine thioredoxin-disulfide S-oxidoreductase
   H2O + Peptide-L-methionine + Oxidized thioredoxin <-> Peptide-L-methionine (R)-S-oxide + Reduced thioredoxin  (cytosol)
   Genes: ECP03052609_RS09940
   MetaNetX MNXR85179

Genes: ECP03052609_RS00125, ECP03052609_RS03105, ECP03052609_RS22365, ECP03052609_RS09940

Subsystem: Others